One subsystem of GCA_042849935.1 (dienerlab/2026_strain_course), a genome-scale metabolic model of an organism or community that the file does not name: 12 reactions and 3 genes.

- Phosphate + Adenosine ⇌ Adenine + Ribose 1-phosphate in the cytosol. Adenosine:phosphate alpha-D-ribosyltransferase (EC 2.4.2.1), encoded by BAABZL010000001_1_3324 or BAABZL010000001_1_5288.
- Phosphate + Deoxyadenosine ⇌ Adenine + deoxyribose-1-phosphate in the cytosol. Deoxyadenosine:orthophosphate ribosyltransferase (EC 2.4.2.1), encoded by BAABZL010000001_1_3324 or BAABZL010000001_1_5288.
- Phosphate + Deoxyguanosine ⇌ Guanine + deoxyribose-1-phosphate in the cytosol. Deoxyguanosine:orthophosphate ribosyltransferase (EC 2.4.2.2, 2.4.2.4), encoded by BAABZL010000001_1_2415 or BAABZL010000001_1_3324 or BAABZL010000001_1_5288.
- Phosphate + Guanosine ⇌ Ribose 1-phosphate + Guanine in the cytosol. guanosine:phosphate alpha-D-ribosyltransferase (EC 2.4.2.1), encoded by BAABZL010000001_1_3324 or BAABZL010000001_1_5288.
- Phosphate + Inosine ⇌ Ribose 1-phosphate + HYXN in the cytosol. inosine:phosphate alpha-D-ribosyltransferase (EC 2.4.2.1), encoded by BAABZL010000001_1_3324 or BAABZL010000001_1_5288.
- Phosphate + Deoxyinosine ⇌ HYXN + deoxyribose-1-phosphate in the cytosol. Deoxyinosine:orthophosphate ribosyltransferase (EC 2.4.2.2, 2.4.2.4), encoded by BAABZL010000001_1_2415 or BAABZL010000001_1_3324 or BAABZL010000001_1_5288.
- Phosphate + Deoxyuridine ⇌ Uracil + deoxyribose-1-phosphate in the cytosol. deoxyuridine:orthophosphate 2-deoxy-D-ribosyltransferase (EC 2.4.2.2, 2.4.2.4), encoded by BAABZL010000001_1_2415 or BAABZL010000001_1_3324 or BAABZL010000001_1_5288.
- Phosphate + Nebularine ⇌ Ribose 1-phosphate + Purine in the cytosol. purine-nucleoside:phosphate ribosyltransferase (EC 2.4.2.1), encoded by BAABZL010000001_1_3324 or BAABZL010000001_1_5288.
- Chorismate → Prephenate in the cytosol. Chorismate pyruvatemutase (EC 5.4.99.5), no gene assigned.
- Phosphate + N-Ribosylnicotinamide → H+ + Ribose 1-phosphate + Nicotinamide in the cytosol. N-Ribosylnicotinamide:orthophosphate ribosyltransferase (EC 2.4.2.1), encoded by BAABZL010000001_1_3324 or BAABZL010000001_1_5288.
- Phosphate + Nicotinate D-ribonucleoside → H+ + Ribose 1-phosphate + Niacin in the cytosol. Nicotinate D-ribonucleoside:orthophosphate ribosyltransferase (EC 2.4.2.1), encoded by BAABZL010000001_1_3324 or BAABZL010000001_1_5288.
- Phosphate + Xanthosine → Ribose 1-phosphate + XAN in the cytosol. Xanthosine:orthophosphate ribosyltransferase (EC 2.4.2.1), encoded by BAABZL010000001_1_3324 or BAABZL010000001_1_5288.

Subsystem: salinosporamide A biosynthesis